Pathway: Metabolic pathways - Brucella suis bv. 2 Bs143CITA (part 2 of 8)
KEGG pathway bsui01100
Organism: Brucella suis bv. 2 Bs143CITA (Prokaryotes > Bacteria > Alphaproteobacteria > Brucella)
Genes are placed on KEGG's reference pathway by orthology. The organism may not use every step.

Histidine biosynthesis, PRPP => histidine (module M00026, complete in this genome):
Step 7: 3-(Imidazol-4-yl)-2-oxopropyl phosphate <=> L-Histidinol phosphate. L-Histidinol phosphate + 2-Oxoglutarate <=> 3-(Imidazol-4-yl)-2-oxopropyl phosphate + L-Glutamate (R03243, EC 2.6.1.9). Catalysed by histidinol-phosphate aminotransferase: hisC (BSSP1_I1073), hisC (BSSP1_I1788).
Step 8: L-Histidinol phosphate <=> L-Histidinol. L-Histidinol phosphate + H2O <=> L-Histidinol + Orthophosphate (R03013, EC 3.1.3.15). Catalysed by histidinol-phosphatase: BSSP1_II0015.
Step 9: L-Histidinol <=> L-Histidinal. L-Histidinol + NAD+ <=> L-Histidinal + NADH + H+ (R03012, EC 1.1.1.23). Catalysed by histidinol dehydrogenase: hisD (BSSP1_I0273).
Step 10: L-Histidinal <=> L-Histidine. L-Histidinal + H2O + NAD+ <=> L-Histidine + NADH + H+ (R01163, EC 1.1.1.23). Catalysed by histidinol dehydrogenase: hisD.

Lysine biosynthesis, succinyl-DAP pathway, aspartate => lysine (module M00016, complete in this genome):
Step 1: L-Aspartate <=> 4-Phospho-L-aspartate. ATP + L-Aspartate <=> ADP + 4-Phospho-L-aspartate (R00480, EC 2.7.2.4). Catalysed by aspartate kinase: BSSP1_I1673.
Step 2: 4-Phospho-L-aspartate <=> L-Aspartate 4-semialdehyde. L-Aspartate 4-semialdehyde + Orthophosphate + NADP+ <=> 4-Phospho-L-aspartate + NADPH + H+ (R02291, EC 1.2.1.11). Catalysed by aspartate-semialdehyde dehydrogenase: asd (BSSP1_II0830).
Step 3: L-Aspartate 4-semialdehyde <=> (2S,4S)-4-Hydroxy-2,3,4,5-tetrahydrodipicolinate. L-Aspartate 4-semialdehyde + Pyruvate <=> (2S,4S)-4-Hydroxy-2,3,4,5-tetrahydrodipicolinate + H2O (R10147, EC 4.3.3.7). Catalysed by 4-hydroxy-tetrahydrodipicolinate synthase: dapA (BSSP1_I1061), BSSP1_II0360.
Step 4: (2S,4S)-4-Hydroxy-2,3,4,5-tetrahydrodipicolinate <=> 2,3,4,5-Tetrahydrodipicolinate. 2,3,4,5-Tetrahydrodipicolinate + NAD+ + H2O <=> (2S,4S)-4-Hydroxy-2,3,4,5-tetrahydrodipicolinate + NADH + H+ (R04198, EC 1.17.1.8). Catalysed by 4-hydroxy-tetrahydrodipicolinate reductase: dapB (BSSP1_II1005). Alternatively: 2,3,4,5-Tetrahydrodipicolinate + NADP+ + H2O <=> (2S,4S)-4-Hydroxy-2,3,4,5-tetrahydrodipicolinate + NADPH + H+ (R04199, EC 1.17.1.8). Catalysed by 4-hydroxy-tetrahydrodipicolinate reductase: dapB.
Step 5: 2,3,4,5-Tetrahydrodipicolinate <=> N-Succinyl-2-L-amino-6-oxoheptanedioate. Succinyl-CoA + 2,3,4,5-Tetrahydrodipicolinate + H2O <=> CoA + N-Succinyl-2-L-amino-6-oxoheptanedioate (R04365, EC 2.3.1.117). Catalysed by 2,3,4,5-tetrahydropyridine-2,6-dicarboxylate N-succinyltransferase: dapD (BSSP1_II0984).
Step 6: N-Succinyl-2-L-amino-6-oxoheptanedioate <=> N-Succinyl-LL-2,6-diaminoheptanedioate. N-Succinyl-LL-2,6-diaminoheptanedioate + 2-Oxoglutarate <=> N-Succinyl-2-L-amino-6-oxoheptanedioate + L-Glutamate (R04475, EC 2.6.1.17). Catalysed by acetylornithine/N-succinyldiaminopimelate aminotransferase: argD (BSSP1_I0318).
Step 7: N-Succinyl-LL-2,6-diaminoheptanedioate <=> LL-2,6-Diaminoheptanedioate. N-Succinyl-LL-2,6-diaminoheptanedioate + H2O <=> Succinate + LL-2,6-Diaminoheptanedioate (R02734, EC 3.5.1.18). Catalysed by succinyl-diaminopimelate desuccinylase: dapE (BSSP1_II0986).
Step 8: LL-2,6-Diaminoheptanedioate <=> meso-2,6-Diaminoheptanedioate (R02735, EC 5.1.1.7). Catalysed by diaminopimelate epimerase: dapF (BSSP1_I1733).
Step 9: meso-2,6-Diaminoheptanedioate <=> L-Lysine. meso-2,6-Diaminoheptanedioate <=> L-Lysine + CO2 (R00451, EC 4.1.1.20). Catalysed by diaminopimelate decarboxylase: BSSP1_I1784.

Leucine degradation, leucine => acetoacetate + acetyl-CoA (module M00036, complete in this genome):
Step 1: L-Leucine <=> 4-Methyl-2-oxopentanoate. L-Leucine + 2-Oxoglutarate <=> 4-Methyl-2-oxopentanoate + L-Glutamate (R01090, EC 2.6.1.42). Catalysed by branched-chain amino acid aminotransferase: BSSP1_II0610.
Step 2: 4-Methyl-2-oxopentanoate + Enzyme N6-(lipoyl)lysine => [Dihydrolipoyllysine-residue (2-methylpropanoyl)transferase] S-(3-methylbutanoyl)dihydrolipoyllysine. 4-Methyl-2-oxopentanoate + Thiamin diphosphate <=> 3-Methyl-1-hydroxybutyl-ThPP + CO2 (R07601, EC 1.2.4.4). Catalysed by 2-oxoisovalerate dehydrogenase E1 component subunit alpha: BSSP1_II0478; 2-oxoisovalerate dehydrogenase E1 component subunit beta: BSSP1_II0479; 2-oxoisovalerate dehydrogenase E1 component: BSSP1_II0001, BSSP1_II1041. Then: 3-Methyl-1-hydroxybutyl-ThPP + Enzyme N6-(lipoyl)lysine <=> [Dihydrolipoyllysine-residue (2-methylpropanoyl)transferase] S-(3-methylbutanoyl)dihydrolipoyllysine + Thiamin diphosphate (R07602, EC 1.2.4.4). Catalysed by 2-oxoisovalerate dehydrogenase E1 component subunit alpha: BSSP1_II0478; 2-oxoisovalerate dehydrogenase E1 component subunit beta: BSSP1_II0479; 2-oxoisovalerate dehydrogenase E1 component: BSSP1_II0001, BSSP1_II1041.
Step 3: [Dihydrolipoyllysine-residue (2-methylpropanoyl)transferase] S-(3-methylbutanoyl)dihydrolipoyllysine <=> 3-Methylbutanoyl-CoA + Enzyme N6-(dihydrolipoyl)lysine. 3-Methylbutanoyl-CoA + Enzyme N6-(dihydrolipoyl)lysine <=> CoA + [Dihydrolipoyllysine-residue (2-methylpropanoyl)transferase] S-(3-methylbutanoyl)dihydrolipoyllysine (R04097, EC 2.3.1.168). Catalysed by 2-oxoisovalerate dehydrogenase E2 component (dihydrolipoyl transacylase): BSSP1_II0480.
Step 4: Enzyme N6-(dihydrolipoyl)lysine <=> Enzyme N6-(lipoyl)lysine. Reaction R07618 (lpdA-1, lpdA, BSSP1_II0481), as in step 6 of module M00009.
Step 5: From the product of step 3: 3-Methylbutanoyl-CoA <=> 3-Methylcrotonyl-CoA. 3-Methylbutanoyl-CoA + FAD <=> 3-Methylcrotonyl-CoA + FADH2 (R04095, EC 1.3.8.4, 1.3.8.7). Catalysed by acyl-CoA dehydrogenase: BSSP1_II0740; isovaleryl-CoA dehydrogenase: BSSP1_I0012.
Step 6: 3-Methylcrotonyl-CoA <=> 3-Methylglutaconyl-CoA. ATP + 3-Methylcrotonyl-CoA + HCO3- <=> ADP + Orthophosphate + 3-Methylglutaconyl-CoA (R04138, EC 6.4.1.4). Catalysed by 3-methylcrotonyl-CoA carboxylase alpha subunit: BSSP1_I0010; 3-methylcrotonyl-CoA carboxylase beta subunit: BSSP1_I0011.
Step 7: 3-Methylglutaconyl-CoA <=> (S)-3-Hydroxy-3-methylglutaryl-CoA. (S)-3-Hydroxy-3-methylglutaryl-CoA <=> 3-Methylglutaconyl-CoA + H2O (R02085, EC 4.2.1.18). Catalysed by methylglutaconyl-CoA hydratase: BSSP1_I0008.
Step 8: (S)-3-Hydroxy-3-methylglutaryl-CoA <=> Acetoacetate. (S)-3-Hydroxy-3-methylglutaryl-CoA <=> Acetyl-CoA + Acetoacetate (R01360, EC 4.1.3.4). Catalysed by hydroxymethylglutaryl-CoA lyase: BSSP1_I0009.

Deoxyribonucleotide biosynthesis, ADP/GDP/CDP/UDP => dATP/dGTP/dCTP/dUTP (module M00053, complete in this genome):
Step 1: ADP <=> dADP. dADP + Thioredoxin disulfide + H2O <=> Thioredoxin + ADP (R02017, EC 1.17.4.1). Catalysed by ribonucleoside-diphosphate reductase alpha chain: BSSP1_I0659, BSSP1_II0277; ribonucleoside-diphosphate reductase beta chain: BSSP1_II0278.
Step 2: dADP <=> dATP. ATP + dADP <=> ADP + dATP (R01137, EC 2.7.4.6). Catalysed by nucleoside-diphosphate kinase: ndk (BSSP1_I1014).
Step 3: New starting compound: GDP <=> dGDP. dGDP + Thioredoxin disulfide + H2O <=> GDP + Thioredoxin (R02019, EC 1.17.4.1). Catalysed by ribonucleoside-diphosphate reductase alpha chain: BSSP1_I0659, BSSP1_II0277; ribonucleoside-diphosphate reductase beta chain: BSSP1_II0278.
Step 4: dGDP <=> dGTP. ATP + dGDP <=> ADP + dGTP (R01857, EC 2.7.4.6). Catalysed by nucleoside-diphosphate kinase: ndk.
Step 5: New starting compound: CDP <=> dCDP. dCDP + Thioredoxin disulfide + H2O <=> Thioredoxin + CDP (R02024, EC 1.17.4.1). Catalysed by ribonucleoside-diphosphate reductase alpha chain: BSSP1_I0659, BSSP1_II0277; ribonucleoside-diphosphate reductase beta chain: BSSP1_II0278.
Step 6: dCDP <=> dCTP. ATP + dCDP <=> ADP + dCTP (R02326, EC 2.7.4.6). Catalysed by nucleoside-diphosphate kinase: ndk.
Step 7: New starting compound: UDP <=> dUDP. dUDP + Thioredoxin disulfide + H2O <=> Thioredoxin + UDP (R02018, EC 1.17.4.1). Catalysed by ribonucleoside-diphosphate reductase alpha chain: BSSP1_I0659, BSSP1_II0277; ribonucleoside-diphosphate reductase beta chain: BSSP1_II0278.
Step 8: dUDP <=> dUTP. ATP + dUDP <=> ADP + dUTP (R02331, EC 2.7.4.6). Catalysed by nucleoside-diphosphate kinase: ndk.

Gluconeogenesis, oxaloacetate => fructose-6P (module M00003, complete in this genome):
Step 1: Oxaloacetate <=> Phosphoenolpyruvate. ATP + Oxaloacetate <=> ADP + Phosphoenolpyruvate + CO2 (R00341, EC 4.1.1.49). Catalysed by phosphoenolpyruvate carboxykinase (ATP): BSSP1_I1888.
Step 2: Phosphoenolpyruvate <=> 2-Phospho-D-glycerate. 2-Phospho-D-glycerate <=> Phosphoenolpyruvate + H2O (R00658, EC 4.2.1.11). Catalysed by enolase 1/2/3: BSSP1_I0566.
Step 3: 2-Phospho-D-glycerate <=> 3-Phospho-D-glycerate (R01518, EC 5.4.2.11). Catalysed by 2,3-bisphosphoglycerate-dependent phosphoglycerate mutase: BSSP1_II1006.
Step 4: 3-Phospho-D-glycerate <=> 3-Phospho-D-glyceroyl phosphate. ATP + 3-Phospho-D-glycerate <=> ADP + 3-Phospho-D-glyceroyl phosphate (R01512, EC 2.7.2.3). Catalysed by phosphoglycerate kinase: BSSP1_II1170.
Step 5: 3-Phospho-D-glyceroyl phosphate <=> D-Glyceraldehyde 3-phosphate. D-Glyceraldehyde 3-phosphate + Orthophosphate + NAD+ <=> 3-Phospho-D-glyceroyl phosphate + NADH + H+ (R01061, EC 1.2.1.12). Catalysed by glyceraldehyde 3-phosphate dehydrogenase (phosphorylating): gap (BSSP1_II1169).
Step 6: D-Glyceraldehyde 3-phosphate <=> Glycerone phosphate (R01015, EC 5.3.1.1). Catalysed by triosephosphate isomerase (TIM): tpiA (BSSP1_I0561).
Step 7: Glycerone phosphate + D-Glyceraldehyde 3-phosphate <=> D-Fructose 1,6-bisphosphate. D-Fructose 1,6-bisphosphate <=> Glycerone phosphate + D-Glyceraldehyde 3-phosphate (R01068, EC 4.1.2.13). Catalysed by fructose-bisphosphate aldolase, class II: fba (BSSP1_II0816).
Step 8: D-Fructose 1,6-bisphosphate <=> D-Fructose 6-phosphate. D-Fructose 1,6-bisphosphate + H2O <=> D-Fructose 6-phosphate + Orthophosphate (R00762, EC 3.1.3.11). Catalysed by fructose-1,6-bisphosphatase I: BSSP1_II0817; fructose-1,6-bisphosphatase II / sedoheptulose-1,7-bisphosphatase: glpX (BSSP1_I0423).

PreQ1 biosynthesis, GTP => 7-Aminomethyl-7-deazaguanine (module M00988, complete in this genome):
Step 1: GTP <=> Formamidopyrimidine nucleoside triphosphate. Reaction R00428 (folE), as in step 1 of module M00126.
Step 2: Formamidopyrimidine nucleoside triphosphate <=> 2,5-Diaminopyrimidine nucleoside triphosphate. Reaction R05046 (folE), as in step 2 of module M00126.
Step 3: 2,5-Diaminopyrimidine nucleoside triphosphate <=> 2,5-Diamino-6-(5'-triphosphoryl-3',4'-trihydroxy-2'-oxopentyl)-amino-4-oxopyrimidine. Reaction R05048 (folE), as in step 3 of module M00126.
Step 4: 2,5-Diamino-6-(5'-triphosphoryl-3',4'-trihydroxy-2'-oxopentyl)-amino-4-oxopyrimidine <=> 7,8-Dihydroneopterin 3'-triphosphate. Reaction R04639 (folE), as in step 4 of module M00126.
Step 5: 7,8-Dihydroneopterin 3'-triphosphate <=> 6-Carboxy-5,6,7,8-tetrahydropterin. 7,8-Dihydroneopterin 3'-triphosphate + H2O <=> 6-Carboxy-5,6,7,8-tetrahydropterin + Acetaldehyde + Triphosphate (R09959, EC 4.1.2.50). Catalysed by 6-pyruvoyltetrahydropterin/6-carboxytetrahydropterin synthase: BSSP1_I1774.
Step 6: 6-Carboxy-5,6,7,8-tetrahydropterin <=> 7-Carboxy-7-carbaguanine. 6-Carboxy-5,6,7,8-tetrahydropterin <=> 7-Carboxy-7-carbaguanine + Ammonia (R10002, EC 4.3.99.3). Catalysed by 7-carboxy-7-deazaguanine synthase: BSSP1_I1775.
Step 7: 7-Carboxy-7-carbaguanine <=> 7-Cyano-7-carbaguanine. 2 ATP + Ammonia + 7-Carboxy-7-carbaguanine <=> 2 AMP + 2 Diphosphate + 7-Cyano-7-carbaguanine (R09978, EC 6.3.4.20). Catalysed by 7-cyano-7-deazaguanine synthase: BSSP1_I1773.
Step 8: 7-Cyano-7-carbaguanine <=> 7-Aminomethyl-7-carbaguanine. 7-Aminomethyl-7-carbaguanine + 2 NADP+ <=> 7-Cyano-7-carbaguanine + 2 NADPH + 2 H+ (R07605, EC 1.7.1.13). Catalysed by 7-cyano-7-deazaguanine reductase: queF (BSSP1_I0516).

Shikimate pathway, phosphoenolpyruvate + erythrose-4P => chorismate (module M00022, complete in this genome):
Step 1: Phosphoenolpyruvate + D-Erythrose 4-phosphate <=> 2-Dehydro-3-deoxy-D-arabino-heptonate 7-phosphate. Phosphoenolpyruvate + D-Erythrose 4-phosphate + H2O <=> 2-Dehydro-3-deoxy-D-arabino-heptonate 7-phosphate + Orthophosphate (R01826, EC 2.5.1.54). Catalysed by 3-deoxy-7-phosphoheptulonate synthase: BSSP1_I0690.
Step 2: 2-Dehydro-3-deoxy-D-arabino-heptonate 7-phosphate <=> 3-Dehydroquinate. 2-Dehydro-3-deoxy-D-arabino-heptonate 7-phosphate <=> 3-Dehydroquinate + Orthophosphate (R03083, EC 4.2.3.4). Catalysed by 3-dehydroquinate synthase: BSSP1_I1827.
Step 3: 3-Dehydroquinate <=> 3-Dehydroshikimate. 3-Dehydroquinate <=> 3-Dehydroshikimate + H2O (R03084, EC 4.2.1.10). Catalysed by 3-dehydroquinate dehydratase II: aroQ (BSSP1_I0795).
Step 4: 3-Dehydroshikimate <=> Shikimate. Shikimate + NADP+ <=> 3-Dehydroshikimate + NADPH + H+ (R02413, EC 1.1.1.25). Catalysed by shikimate dehydrogenase: aroE (BSSP1_I1867).
Step 5: Shikimate <=> Shikimate 3-phosphate. ATP + Shikimate <=> ADP + Shikimate 3-phosphate (R02412, EC 2.7.1.71). Catalysed by shikimate kinase: BSSP1_I1828.
Step 6: Shikimate 3-phosphate <=> 5-O-(1-Carboxyvinyl)-3-phosphoshikimate. Phosphoenolpyruvate + Shikimate 3-phosphate <=> Orthophosphate + 5-O-(1-Carboxyvinyl)-3-phosphoshikimate (R03460, EC 2.5.1.19). Catalysed by 3-phosphoshikimate 1-carboxyvinyltransferase: aroA (BSSP1_I0020).
Step 7: 5-O-(1-Carboxyvinyl)-3-phosphoshikimate <=> Chorismate. 5-O-(1-Carboxyvinyl)-3-phosphoshikimate <=> Chorismate + Orthophosphate (R01714, EC 4.2.3.5). Catalysed by chorismate synthase: BSSP1_I1275.

UDP-MurNAc biosynthesis, Fru-6P => UDP-MurNAc (module M00995, complete in this genome):
Step 1: D-Fructose 6-phosphate <=> D-Glucosamine 6-phosphate. L-Glutamine + D-Fructose 6-phosphate <=> L-Glutamate + D-Glucosamine 6-phosphate (R00768, EC 2.6.1.16). Catalysed by glutamine---fructose-6-phosphate transaminase (isomerizing): glmS (BSSP1_II0537), BSSP1_II0859.
Step 2: D-Glucosamine 6-phosphate <=> alpha-D-Glucosamine 1-phosphate. alpha-D-Glucosamine 1-phosphate <=> D-Glucosamine 6-phosphate (R02060, EC 5.4.2.10). Catalysed by phosphoglucosamine mutase: BSSP1_II1130.
Step 3: alpha-D-Glucosamine 1-phosphate <=> N-Acetyl-alpha-D-glucosamine 1-phosphate. Acetyl-CoA + alpha-D-Glucosamine 1-phosphate <=> CoA + N-Acetyl-alpha-D-glucosamine 1-phosphate (R05332, EC 2.3.1.157). Catalysed by bifunctional UDP-N-acetylglucosamine pyrophosphorylase / glucosamine-1-phosphate N-acetyltransferase: BSSP1_II0538.
Step 4: N-Acetyl-alpha-D-glucosamine 1-phosphate <=> UDP-N-acetyl-alpha-D-glucosamine. UTP + N-Acetyl-alpha-D-glucosamine 1-phosphate <=> Diphosphate + UDP-N-acetyl-alpha-D-glucosamine (R00416, EC 2.7.7.23). Catalysed by bifunctional UDP-N-acetylglucosamine pyrophosphorylase / glucosamine-1-phosphate N-acetyltransferase: BSSP1_II0538.
Step 5: UDP-N-acetyl-alpha-D-glucosamine <=> UDP-N-acetyl-3-(1-carboxyvinyl)-D-glucosamine. Phosphoenolpyruvate + UDP-N-acetyl-alpha-D-glucosamine <=> UDP-N-acetyl-3-(1-carboxyvinyl)-D-glucosamine + Orthophosphate (R00660, EC 2.5.1.7). Catalysed by UDP-N-acetylglucosamine 1-carboxyvinyltransferase: murA (BSSP1_I0275).
Step 6: UDP-N-acetyl-3-(1-carboxyvinyl)-D-glucosamine <=> UDP-N-acetylmuramate. UDP-N-acetylmuramate + NAD+ <=> UDP-N-acetyl-3-(1-carboxyvinyl)-D-glucosamine + NADH + H+ (R03191, EC 1.3.1.98). Catalysed by UDP-N-acetylmuramate dehydrogenase: murB (BSSP1_I1447). Alternatively: UDP-N-acetylmuramate + NADP+ <=> UDP-N-acetyl-3-(1-carboxyvinyl)-D-glucosamine + NADPH + H+ (R03192, EC 1.3.1.98). Catalysed by UDP-N-acetylmuramate dehydrogenase: murB.

Tryptophan biosynthesis, chorismate => tryptophan (module M00023, complete in this genome):
Step 1: Chorismate <=> Anthranilate. Chorismate + Ammonia <=> Anthranilate + Pyruvate + H2O (R00985, EC 4.1.3.27). Catalysed by anthranilate synthase: BSSP1_I1589. Alternatively: Chorismate + L-Glutamine <=> Anthranilate + Pyruvate + L-Glutamate (R00986, EC 4.1.3.27). Catalysed by anthranilate synthase: BSSP1_I1589.
Step 2: Anthranilate <=> N-(5-Phospho-D-ribosyl)anthranilate. N-(5-Phospho-D-ribosyl)anthranilate + Diphosphate <=> Anthranilate + 5-Phospho-alpha-D-ribose 1-diphosphate (R01073, EC 2.4.2.18). Catalysed by anthranilate phosphoribosyltransferase: trpD (BSSP1_I0559).
Step 3: N-(5-Phospho-D-ribosyl)anthranilate <=> 1-(2-Carboxyphenylamino)-1-deoxy-D-ribulose 5-phosphate (R03509, EC 5.3.1.24). Catalysed by phosphoribosylanthranilate isomerase: BSSP1_I1909.
Step 4: 1-(2-Carboxyphenylamino)-1-deoxy-D-ribulose 5-phosphate <=> Indoleglycerol phosphate. 1-(2-Carboxyphenylamino)-1-deoxy-D-ribulose 5-phosphate <=> Indoleglycerol phosphate + CO2 + H2O (R03508, EC 4.1.1.48). Catalysed by indole-3-glycerol phosphate synthase: trpC (BSSP1_I0558).
Step 5: Indoleglycerol phosphate <=> L-Tryptophan. L-Serine + Indoleglycerol phosphate <=> L-Tryptophan + D-Glyceraldehyde 3-phosphate + H2O (R02722, EC 4.2.1.20). Catalysed by tryptophan synthase alpha chain: trpA (BSSP1_I1906); tryptophan synthase beta chain: BSSP1_I1908.

Pyrimidine degradation, uracil => beta-alanine, thymine => 3-aminoisobutanoate (module M00046, complete in this genome):
Step 1: Uracil <=> 5,6-Dihydrouracil. 5,6-Dihydrouracil + NAD+ <=> Uracil + NADH + H+ (R00977, EC 1.3.1.1). Catalysed by dihydropyrimidine dehydrogenase (NAD+) subunit PreT: BSSP1_I0300; dihydropyrimidine dehydrogenase (NAD+) subunit PreA: BSSP1_I0299.
Step 2: 5,6-Dihydrouracil <=> 3-Ureidopropionate. 5,6-Dihydrouracil + H2O <=> 3-Ureidopropionate (R02269, EC 3.5.2.2). Catalysed by dihydropyrimidinase: hydA (BSSP1_I0295).
Step 3: 3-Ureidopropionate <=> beta-Alanine. 3-Ureidopropionate + H2O <=> beta-Alanine + CO2 + Ammonia (R00905, EC 3.5.1.6). Catalysed by beta-ureidopropionase / N-carbamoyl-L-amino-acid hydrolase: BSSP1_I0296.
Step 4: New starting compound: Thymine <=> (R)-5,6-Dihydrothymine. (R)-5,6-Dihydrothymine + NAD+ <=> Thymine + NADH + H+ (R11026, EC 1.3.1.1). Catalysed by dihydropyrimidine dehydrogenase (NAD+) subunit PreT: BSSP1_I0300; dihydropyrimidine dehydrogenase (NAD+) subunit PreA: BSSP1_I0299.
Step 5: (R)-5,6-Dihydrothymine <=> (R)-3-Ureidoisobutyrate. (R)-5,6-Dihydrothymine + H2O <=> (R)-3-Ureidoisobutyrate (R03055, EC 3.5.2.2). Catalysed by dihydropyrimidinase: hydA.
Step 6: (R)-3-Ureidoisobutyrate <=> (R)-3-Amino-2-methylpropanoate. (R)-3-Ureidoisobutyrate + H2O <=> (R)-3-Amino-2-methylpropanoate + CO2 + Ammonia (R04666, EC 3.5.1.6). Catalysed by beta-ureidopropionase / N-carbamoyl-L-amino-acid hydrolase: BSSP1_I0296.

Glyoxylate cycle (module M00012, complete in this genome):
Step 1: Acetyl-CoA + Oxaloacetate <=> Citrate. Reaction R00351 (gltA), as in step 1 of module M00009.
Step 2: Citrate <=> cis-Aconitate. Reaction R01325 (BSSP1_I0087), as in step 2 of module M00009.
Step 3: cis-Aconitate <=> Isocitrate. Reaction R01900 (BSSP1_I0087), as in step 2 of module M00009.
Step 4: Isocitrate <=> Glyoxylate. Isocitrate <=> Succinate + Glyoxylate (R00479, EC 4.1.3.1). Catalysed by isocitrate/methylisocitrate lyase: aceA (BSSP1_I1631).
Step 5: Acetyl-CoA + Glyoxylate <=> (S)-Malate. (S)-Malate + CoA <=> Acetyl-CoA + H2O + Glyoxylate (R00472, EC 2.3.3.9). Catalysed by malate synthase: BSSP1_II1090.
Step 6: (S)-Malate <=> Oxaloacetate. Reaction R00342 (mdh), as in step 10 of module M00009.

Threonine biosynthesis, aspartate => homoserine => threonine (module M00018, complete in this genome):
Step 1: L-Aspartate <=> 4-Phospho-L-aspartate. Reaction R00480 (BSSP1_I1673), as in step 1 of module M00016.
Step 2: 4-Phospho-L-aspartate <=> L-Aspartate 4-semialdehyde. Reaction R02291 (asd), as in step 2 of module M00016.
Step 3: L-Aspartate 4-semialdehyde <=> L-Homoserine. L-Homoserine + NAD+ <=> L-Aspartate 4-semialdehyde + NADH + H+ (R01773, EC 1.1.1.3). Catalysed by homoserine dehydrogenase: BSSP1_I0421. Alternatively: L-Homoserine + NADP+ <=> L-Aspartate 4-semialdehyde + NADPH + H+ (R01775, EC 1.1.1.3). Catalysed by homoserine dehydrogenase: BSSP1_I0421.
Step 4: L-Homoserine <=> O-Phospho-L-homoserine. ATP + L-Homoserine <=> ADP + O-Phospho-L-homoserine (R01771, EC 2.7.1.39). Catalysed by homoserine kinase type II: thrB (BSSP1_I1229).
Step 5: O-Phospho-L-homoserine <=> L-Threonine. O-Phospho-L-homoserine + H2O <=> L-Threonine + Orthophosphate (R01466, EC 4.2.3.1). Catalysed by threonine synthase: thrC (BSSP1_I1221).

Pyrimidine deoxyribonucleotide biosynthesis, UDP => dTTP (module M00938, complete in this genome):
Step 1: UDP <=> dUDP. Reaction R02018 (BSSP1_I0659, BSSP1_II0277, BSSP1_II0278), as in step 7 of module M00053.
Step 2: dUDP <=> dUTP. Reaction R02331 (ndk), as in step 8 of module M00053.
Step 3: dUTP <=> dUMP. dUTP + H2O <=> dUMP + Diphosphate (R02100, EC 3.6.1.23). Catalysed by dUTP diphosphatase: BSSP1_II1116.
Step 4: dUMP <=> dTMP. dUMP + 5,10-Methylenetetrahydrofolate <=> Dihydrofolate + dTMP (R02101, EC 2.1.1.45). Catalysed by thymidylate synthase: BSSP1_I1416.
Step 5: dTMP <=> dTDP. ATP + dTMP <=> ADP + dTDP (R02094, EC 2.7.4.9). Catalysed by dTMP kinase: tmk (BSSP1_I0710).
Step 6: dTDP <=> dTTP. ATP + dTDP <=> ADP + dTTP (R02093, EC 2.7.4.6). Catalysed by nucleoside-diphosphate kinase: ndk.

Adenine ribonucleotide degradation, AMP => Urate (module M00958, complete in this genome):
Step 1: AMP <=> IMP. Reaction R00181. No gene is listed for this step.
Step 2: IMP <=> Inosine. IMP + H2O <=> Inosine + Orthophosphate (R01126, EC 3.1.3.5). Catalysed by 5'/3'-nucleotidase: surE (BSSP1_I0822).
Step 3: From the substrate of step 1: AMP <=> Adenosine. AMP + H2O <=> Adenosine + Orthophosphate (R00183, EC 3.1.3.5). Catalysed by 5'/3'-nucleotidase: surE.
Step 4: Adenosine <=> Inosine. Adenosine + H2O <=> Inosine + Ammonia (R01560, EC 3.5.4.4). Catalysed by purine-nucleoside/S-methyl-5'-thioadenosine phosphorylase / adenosine deaminase: BSSP1_I1548.
Step 5: Inosine <=> Hypoxanthine. Inosine + Orthophosphate <=> Hypoxanthine + alpha-D-Ribose 1-phosphate (R01863, EC 2.4.2.1). Catalysed by purine-nucleoside/S-methyl-5'-thioadenosine phosphorylase / adenosine deaminase: BSSP1_I1548.
Step 6: Hypoxanthine <=> Xanthine. Hypoxanthine + NAD+ + H2O <=> Xanthine + NADH + H+ (R01768, EC 1.17.1.4). Catalysed by xanthine dehydrogenase small subunit: BSSP1_I1349; xanthine dehydrogenase large subunit: xdhB (BSSP1_I1347).
Step 7: Xanthine <=> Urate. Xanthine + NAD+ + H2O <=> Urate + NADH + H+ (R02103, EC 1.17.1.4). Catalysed by xanthine dehydrogenase small subunit: BSSP1_I1349; xanthine dehydrogenase large subunit: xdhB.

Ornithine biosynthesis, glutamate => ornithine (module M00028, complete in this genome):
Step 1: L-Glutamate <=> N-Acetyl-L-glutamate. Acetyl-CoA + L-Glutamate <=> CoA + N-Acetyl-L-glutamate (R00259, EC 2.3.1.1). Catalysed by glutamate N-acetyltransferase / amino-acid N-acetyltransferase: argJ (BSSP1_I1742).
Step 2: N-Acetyl-L-glutamate <=> N-Acetyl-L-glutamate 5-phosphate. ATP + N-Acetyl-L-glutamate <=> ADP + N-Acetyl-L-glutamate 5-phosphate (R02649, EC 2.7.2.8). Catalysed by acetylglutamate kinase: argB (BSSP1_II0981).
Step 3: N-Acetyl-L-glutamate 5-phosphate <=> N-Acetyl-L-glutamate 5-semialdehyde. N-Acetyl-L-glutamate 5-semialdehyde + Orthophosphate + NADP+ <=> N-Acetyl-L-glutamate 5-phosphate + NADPH + H+ (R03443, EC 1.2.1.38). Catalysed by N-acetyl-gamma-glutamyl-phosphate reductase: argC (BSSP1_I0916).
Step 4: N-Acetyl-L-glutamate 5-semialdehyde <=> N-Acetylornithine. N-Acetylornithine + 2-Oxoglutarate <=> N-Acetyl-L-glutamate 5-semialdehyde + L-Glutamate (R02283, EC 2.6.1.11). Catalysed by acetylornithine/N-succinyldiaminopimelate aminotransferase: argD.
Step 5: N-Acetylornithine <=> L-Ornithine. N-Acetylornithine + L-Glutamate <=> L-Ornithine + N-Acetyl-L-glutamate (R02282, EC 2.3.1.35). Catalysed by glutamate N-acetyltransferase / amino-acid N-acetyltransferase: argJ.

Guanine ribonucleotide biosynthesis, IMP => GDP,GTP (module M00050, complete in this genome):
Step 1: IMP <=> Xanthosine 5'-phosphate. IMP + NAD+ + H2O <=> Xanthosine 5'-phosphate + NADH + H+ (R01130, EC 1.1.1.205). Catalysed by IMP dehydrogenase: guaB (BSSP1_II0310).
Step 2: Xanthosine 5'-phosphate <=> GMP. ATP + Xanthosine 5'-phosphate + Ammonia <=> AMP + Diphosphate + GMP (R01230, EC 6.3.5.2). Catalysed by GMP synthase (glutamine-hydrolysing): guaA (BSSP1_II0319). Alternatively: ATP + Xanthosine 5'-phosphate + L-Glutamine + H2O <=> AMP + Diphosphate + GMP + L-Glutamate (R01231, EC 6.3.5.2). Catalysed by GMP synthase (glutamine-hydrolysing): guaA.
Step 3: GMP <=> GDP. ATP + GMP <=> ADP + GDP (R00332, EC 2.7.4.8). Catalysed by guanylate kinase: BSSP1_I1241.
Step 4: GDP <=> GTP. ATP + GDP <=> ADP + GTP (R00330, EC 2.7.4.6). Catalysed by nucleoside-diphosphate kinase: ndk.

Pyrimidine ribonucleotide biosynthesis, UMP => UDP/UTP,CDP/CTP (module M00052, complete in this genome):
Step 1: UMP <=> UDP. ATP + UMP <=> ADP + UDP (R00158, EC 2.7.4.22). Catalysed by uridylate kinase: BSSP1_I0540.
Step 2: UDP <=> UTP. ATP + UDP <=> ADP + UTP (R00156, EC 2.7.4.6). Catalysed by nucleoside-diphosphate kinase: ndk.
Step 3: UTP <=> CTP. ATP + UTP + Ammonia <=> ADP + Orthophosphate + CTP (R00571, EC 6.3.4.2). Catalysed by CTP synthase: pyrG (BSSP1_I0564). Alternatively: ATP + UTP + L-Glutamine + H2O <=> ADP + Orthophosphate + CTP + L-Glutamate (R00573, EC 6.3.4.2). Catalysed by CTP synthase: pyrG.
Step 4: CTP <=> CDP. ATP + CDP <=> ADP + CTP (R00570, EC 2.7.4.6). Catalysed by nucleoside-diphosphate kinase: ndk.

Glucuronate degradation, glucuronate => pyruvate + glyceraldehyde-3P (module M00061, complete in this genome):
Step 1: D-Glucuronate <=> D-Fructuronate (R01482, EC 5.3.1.12). Catalysed by glucuronate isomerase: BSSP1_II0756.
Step 2: D-Fructuronate <=> D-Mannonate. D-Mannonate + NAD+ <=> D-Fructuronate + NADH + H+ (R02454, EC 1.1.1.57). Catalysed by fructuronate reductase: BSSP1_II0754.
Step 3: D-Mannonate <=> 2-Dehydro-3-deoxy-D-gluconate. D-Mannonate <=> 2-Dehydro-3-deoxy-D-gluconate + H2O (R05606, EC 4.2.1.8). Catalysed by mannonate dehydratase: uxuA (BSSP1_II0758).
Step 4: 2-Dehydro-3-deoxy-D-gluconate <=> 2-Dehydro-3-deoxy-6-phospho-D-gluconate. ATP + 2-Dehydro-3-deoxy-D-gluconate <=> ADP + 2-Dehydro-3-deoxy-6-phospho-D-gluconate (R01541, EC 2.7.1.45). Catalysed by 2-dehydro-3-deoxygluconokinase: kdgK (BSSP1_I0849).
Step 5: 2-Dehydro-3-deoxy-6-phospho-D-gluconate <=> Pyruvate + D-Glyceraldehyde 3-phosphate. 2-Dehydro-3-deoxy-6-phospho-D-gluconate <=> D-Glyceraldehyde 3-phosphate + Pyruvate (R05605, EC 4.1.2.14). Catalysed by 2-dehydro-3-deoxyphosphogluconate aldolase / (4S)-4-hydroxy-2-oxoglutarate aldolase: BSSP1_II0052.

Histidine degradation, histidine => N-formiminoglutamate => glutamate (module M00045, complete in this genome):
Step 1: L-Histidine <=> Urocanate. L-Histidine <=> Urocanate + Ammonia (R01168, EC 4.3.1.3). Catalysed by histidine ammonia-lyase: hutH (BSSP1_II0878).
Step 2: Urocanate <=> 4-Imidazolone-5-propanoate. 4-Imidazolone-5-propanoate <=> Urocanate + H2O (R02914, EC 4.2.1.49). Catalysed by urocanate hydratase: hutU (BSSP1_II0880).
Step 3: 4-Imidazolone-5-propanoate <=> N-Formimino-L-glutamate. 4-Imidazolone-5-propanoate + H2O <=> N-Formimino-L-glutamate (R02288, EC 3.5.2.7). Catalysed by imidazolonepropionase: BSSP1_II0877.
Step 4: N-Formimino-L-glutamate <=> N-Formyl-L-glutamate. N-Formimino-L-glutamate + H2O <=> N-Formyl-L-glutamate + Ammonia (R02286, EC 3.5.3.13). Catalysed by formimidoylglutamate deiminase: hutF (BSSP1_II0875).
Step 5: N-Formyl-L-glutamate <=> L-Glutamate. N-Formyl-L-glutamate + H2O <=> Formate + L-Glutamate (R00525, EC 3.5.1.68). Catalysed by N-formylglutamate deformylase: hutG (BSSP1_II0879).

Coenzyme A biosynthesis, pantothenate => CoA (module M00120, complete in this genome):
Step 1: Pantothenate <=> D-4'-Phosphopantothenate. ATP + Pantothenate <=> ADP + D-4'-Phosphopantothenate (R03018, EC 2.7.1.33). Catalysed by type I pantothenate kinase: BSSP1_I1886.
Step 2: D-4'-Phosphopantothenate <=> (R)-4'-Phosphopantothenoyl-L-cysteine. CTP + D-4'-Phosphopantothenate + L-Cysteine <=> CMP + Diphosphate + (R)-4'-Phosphopantothenoyl-L-cysteine (R04231, EC 6.3.2.5). Catalysed by phosphopantothenoylcysteine decarboxylase / phosphopantothenate---cysteine ligase: coaBC (BSSP1_II1019).
Step 3: (R)-4'-Phosphopantothenoyl-L-cysteine <=> Pantetheine 4'-phosphate. (R)-4'-Phosphopantothenoyl-L-cysteine <=> Pantetheine 4'-phosphate + CO2 (R03269, EC 4.1.1.36). Catalysed by phosphopantothenoylcysteine decarboxylase / phosphopantothenate---cysteine ligase: coaBC.
Step 4: Pantetheine 4'-phosphate <=> Dephospho-CoA. ATP + Pantetheine 4'-phosphate <=> Diphosphate + Dephospho-CoA (R03035, EC 2.7.7.3). Catalysed by pantetheine-phosphate adenylyltransferase: coaD (BSSP1_I0603).
Step 5: Dephospho-CoA <=> CoA. ATP + Dephospho-CoA <=> ADP + CoA (R00130, EC 2.7.1.24). Catalysed by dephospho-CoA kinase: BSSP1_I1868.

Biotin biosynthesis, pimeloyl-ACP/CoA => biotin (module M00123, complete in this genome):
Step 1: Pimeloyl-[acyl-carrier protein] <=> 8-Amino-7-oxononanoate. Pimeloyl-[acyl-carrier protein] + L-Alanine <=> 8-Amino-7-oxononanoate + Acyl-carrier protein + CO2 (R10124, EC 2.3.1.47). Catalysed by 8-amino-7-oxononanoate synthase: BSSP1_II0451.
Step 2: New starting compound: Pimeloyl-CoA <=> 8-Amino-7-oxononanoate. Pimeloyl-CoA + L-Alanine <=> 8-Amino-7-oxononanoate + CoA + CO2 (R03210, EC 2.3.1.47). Catalysed by 8-amino-7-oxononanoate synthase: BSSP1_II0451.
Step 3: 8-Amino-7-oxononanoate <=> 7,8-Diaminononanoate. S-Adenosyl-L-methionine + 8-Amino-7-oxononanoate <=> S-Adenosyl-4-methylthio-2-oxobutanoate + 7,8-Diaminononanoate (R03231, EC 2.6.1.62). Catalysed by adenosylmethionine---8-amino-7-oxononanoate aminotransferase: bioA (BSSP1_II0449).
Step 4: 7,8-Diaminononanoate <=> Dethiobiotin. ATP + 7,8-Diaminononanoate + CO2 <=> ADP + Orthophosphate + Dethiobiotin (R03182, EC 6.3.3.3). Catalysed by dethiobiotin synthetase: BSSP1_II0450.
Step 5: Dethiobiotin <=> Biotin. Dethiobiotin + Sulfur donor + 2 S-Adenosyl-L-methionine + 2 e- + 2 H+ <=> Biotin + 2 L-Methionine + 2 5'-Deoxyadenosine (R01078, EC 2.8.1.6). Catalysed by biotin synthase: BSSP1_II0452.
